AGORA2 Enterococcus faecalis TX4000: Methionine and cysteine metabolism
Organism: Enterococcus faecalis TX4000
19 reactions and 33 genes.

1. Methyltransferase, EC 2.1.1.-
   5 Methyltetrahydropteroyltri L glutamate + S-Adenosyl-L-homocysteine + H+ ⇌ S-Adenosyl-L-methionine + Tetrahydropteroyltri L glutamate  (cytosol)
   Genes: WP_002385362.1
   MetaNetX MNXR29256

2. S-adenosyl-L-methionine:S-adenosyl-L-methionine 3-amino-3-carboxypropyltransferase
   3 S-Adenosyl-L-methionine ⇌ 3 5-Methylthioadenosine + 4 H+ + Nicotianamine  (cytosol)
   Genes: HMPREF9496_RS11765 or WP_002385402.1

3. Adenosylhomocysteinase, EC 3.3.1.1
   S-Adenosyl-L-homocysteine + H2O ⇌ Adenosine + L-homocysteine  (cytosol)
   Genes: WP_002388626.1 or WP_002355386.1 or HMPREF9496_RS04305 or HMPREF9496_RS16835
   MetaNetX MNXR578

4. Cystathionine Beta-Synthase, EC 4.2.1.22
   L-homocysteine + L-serine → L-cystathionine + H2O  (cytosol)
   Genes: 749493.3.1641_5.peg or 749493.3.2545_8.peg
   Rhea 10115; KEGG R01290; MetaNetX MNXR97019

5. Cystathionine G-Lyase, EC 4.4.1.1
   L-cystathionine + H2O → 2-Oxobutanoate + L-cysteine + Ammonium  (cytosol)
   Genes: HMPREF9496_RS16315
   Rhea 14008; KEGG R01001; MetaNetX MNXR97012

6. O-succinylhomoserine lyase (elimination), reversible, EC 4.2.99.9
   H2O + O-Succinyl-L-homoserine ⇌ 2-Oxobutanoate + H+ + Ammonium + Succinate  (cytosol)
   Genes: WP_002387878.1 or WP_002391848.1
   MetaNetX MNXR84197

7. O-succinylhomoserine lyase reversible, EC 4.2.99.9
   L-cysteine + O-Succinyl-L-homoserine ⇌ L-cystathionine + H+ + Succinate  (cytosol)
   Genes: WP_002391848.1 or WP_002387878.1
   MetaNetX MNXR15065

8. cystathionine b-lyase, EC 4.4.1.8
   L-cystathionine + H2O → L-homocysteine + Ammonium + Pyruvate  (cytosol)
   Genes: 749493.3.201_18.peg
   MetaNetX MNXR93712

9. 3-sulfolactate bisulfite-lyase
   3-Sulfolactate ⇌ H+ + Pyruvate + Sulfite  (cytosol)
   Genes: HMPREF9496_RS04790 or WP_002358003.1

10. cysteine synthase (Thiosulfate), EC 2.5.1.47
   O-Acetyl-L-serine + Reduced thioredoxin + thiosulfate(2-) ⇌ Acetate + L-cysteine + H+ + Sulfite + Oxidized thioredoxin  (cytosol)
   Genes: WP_002385402.1 or HMPREF9496_RS11765
   MetaNetX MNXR82091

11. Cysteine Desulfhydrase, EC 4.4.1.1
   L-cysteine + H2O → Hydrogen sulfide + Ammonium + Pyruvate  (cytosol)
   Genes: HMPREF9496_RS16315 or (HMPREF9496_RS03985 or HMPREF9496_RS04365)
   MetaNetX MNXR82085

12. cysteine synthase, EC 2.5.1.47
   O-Acetyl-L-serine + Hydrogen sulfide → Acetate + L-cysteine + H+  (cytosol)
   Genes: 749493.3.1641_5.peg or 749493.3.2545_8.peg
   MetaNetX MNXR30965

13. L-methionine-S-oxide reductase, reversible, EC 1.8.4.13, 1.8.4.14
   L-Methionine Sulfoxide + Reduced thioredoxin ⇌ H2O + L-methionine + Oxidized thioredoxin  (cytosol)
   Genes: HMPREF9496_RS11315
   MetaNetX MNXR83306

14. Methionine Adenosyltransferase, EC 2.5.1.6
   ATP + H2O + L-methionine → S-Adenosyl-L-methionine + phosphate + Diphosphate  (cytosol)
   Genes: HMPREF9496_RS09055
   Rhea 21083; KEGG R00177; MetaNetX MNXR101407

15. S-adenosylhomocysteine nucleosidase reversible, EC 3.2.2.9
   S-Adenosyl-L-homocysteine + H2O ⇌ Adenine + S-Ribosyl-L-homocysteine  (cytosol)
   Genes: HMPREF9496_RS06380 and HMPREF9496_RS06380
   MetaNetX MNXR579

16. S-ribosylhomocysteine cleavage enzyme, EC 4.4.1.21
   S-Ribosyl-L-homocysteine → 4,5-dihydroxy-2,3-pentanedione + L-homocysteine  (cytosol)
   Genes: WP_002357960.1 or HMPREF9496_RS12595
   MetaNetX MNXR4623

17. 3-Mercaptolactate:NAD+ Oxidoreductase, EC 1.1.1.27
   3-Mercaptolactate + NAD+ ⇌ H+ + 3-mercaptopyruvate + NADH  (cytosol)
   Genes: WP_002356251.1 or HMPREF9496_RS05665 or WP_002358635.1 or HMPREF9496_RS13995
   MetaNetX MNXR69411

18. Serine acetyltransferase (EC 2.3.1.30)
   Acetyl-CoA + L-serine → O-Acetyl-L-serine + CoA  (cytosol)
   Genes: 749493.3.1349_1.peg or 749493.3.163_2.peg or 749493.3.292_3.peg
   MetaNetX MNXR4808

19. L-Serine Ammonia-Lyase Ec:4.3.1.17
   L-serine → Ammonium + Pyruvate  (cytosol)
   Genes: (HMPREF9496_RS14630 or HMPREF9496_RS06255) and (HMPREF9496_RS06260 or HMPREF9496_RS14635)
   MetaNetX MNXR84190